Folate biosynthesis in Acinetobacter baumannii strain 470.1311
Subsystem of iCN718 strain model 470.1311, a genome-scale metabolic model of Acinetobacter baumannii strain 470.1311. It holds 14 reactions and 13 genes.

reaction | equation | compartment | EC | gene rule | PMID
GTPCI: GTP cyclohydrolase I | GTP C10H12N5O14P3 + H2O → 2-Amino-4-hydroxy-6-(erythro-1,2,3-trihydroxypropyl)dihydropteridine triphosphate + Formate + H+ | cytosol | 3.5.4.16 | ABAYE1113 | -
PTHPS: 6-pyruvoyltetrahydropterin synthase | 2-Amino-4-hydroxy-6-(erythro-1,2,3-trihydroxypropyl)dihydropteridine triphosphate → 6-Pyruvoyl-5,6,7,8-tetrahydropterin + Inorganic triphosphate | cytosol | 4.2.3.12 | ABAYE2067 | -
AKP1: Alkaline phosphatase  Dihydroneopterin | 2-Amino-4-hydroxy-6-(erythro-1,2,3-trihydroxypropyl)dihydropteridine triphosphate + 3 H2O ⇌ Dihydroneopterin + 2 H+ + 3 Phosphate | cytosol | 3.1.3.1 | ABAYE0811 | -
DHNPA_1: Dihydroneopterin aldolase | Dihydroneopterin ⇌ 2 Amino 4 hydroxy 6 hydroxymethyl 7 8 dihydropteridine C7H9N5O2 + Glycolaldehyde | cytosol | - | ABAYE1417 | -
HPPK: 2-amino-4-hydroxy-6-hydroxymethyldihydropteridine diphosphokinase | 2 Amino 4 hydroxy 6 hydroxymethyl 7 8 dihydropteridine C7H9N5O2 + ATP C10H12N5O13P3 → 2 Amino 4 hydroxy 6 hydroxymethyl 7 8 dihydropteridine diphosphate C7H8N5O8P2 + AMP C10H12N5O7P + H+ | cytosol | - | ABAYE1418 or ABAYE3176 | -
DHPSSS | 2 Amino 4 hydroxy 6 hydroxymethyl 7 8 dihydropteridine diphosphate C7H8N5O8P2 + 4-Aminobenzoate → Dihydropteroate | cytosol | - | ABAYE0807 | -
DHFS: Dihydrofolate synthase | ATP C10H12N5O13P3 + Dihydropteroate + L-Glutamate → ADP C10H12N5O10P2 + 7,8-Dihydrofolate + H+ + Phosphate | cytosol | 6.3.2.12, 6.3.2.17 | ABAYE0615 | -
DHPS: Dihydropteroate synthase | 2 Amino 4 hydroxy 6 hydroxymethyl 7 8 dihydropteridine C7H9N5O2 + 4-Aminobenzoate → Dihydropteroate + H2O | cytosol | - | ABAYE0807 | -
DNMPPA: Dihydroneopterin monophosphate dephosphorylase | Dihydroneopterin monophosphate + H2O → Dihydroneopterin + Phosphate | cytosol | 3.6.1, 3.6.1.- | ABAYE3429 | -
ADCS: 4-amino-4-deoxychorismate synthase | Chorismate + L-Glutamine → 4-amino-4-deoxychorismate + L-Glutamate | cytosol | 2.6.1.85 | ABAYE0931 | -
ADCL: 4-aminobenzoate synthase | 4-amino-4-deoxychorismate → 4-Aminobenzoate + H+ + Pyruvate | cytosol | 4.1.3.38 | ABAYE3129 | -
DHFOR: Dihydrofolate:NAD+ oxidoreductase | Folate + H+ + NADH → 7,8-Dihydrofolate + NAD+ | cytosol | 1.5.1.3 | ABAYE3315 or ABAYE3644 | -
THFOR1: 5,6,7,8-Tetrahydrofolate:NAD+ oxidoreductase | Folate + 2 H+ + 2 NADH → 2 NAD+ + 5,6,7,8-Tetrahydrofolate | cytosol | 1.5.1.3 | ABAYE3315 or ABAYE3644 | -
THFOR2: 5,6,7,8-Tetrahydrofolate:NADP+ oxidoreductase | Folate + 2 H+ + 2 NADPH → 2 NADP+ + 5,6,7,8-Tetrahydrofolate | cytosol | 1.5.1.3 | ABAYE3315 or ABAYE3644 | -